Folate biosynthesis in an organism or community that the file does not name
Subsystem of SRR9205974.asm1 (Gibbons-Lab/2021_microbiome_course_data), a genome-scale metabolic model of an organism or community that the file does not name. It holds 6 reactions and 5 genes.
The model file names no subsystems; reactions are grouped by the subsystem or pathway that their identifiers have in BiGG, VMH, KEGG or MetaCyc, so a group may be only a fragment of its pathway.

1. DACL
   4-aminobenzoate-glutamate + H2O + H+ ⇌ 4-Aminobenzoate + D-Glutamate  (cytosol)

2. Dihydropteroate synthase
   2 Amino 4 hydroxy 6 hydroxymethyl 7 8 dihydropteridine + 4-Aminobenzoate → Dihydropteroate + H2O  (cytosol)
   Genes: k141_1483_3 or k141_1982_294
   MetaNetX MNXR142732

3. Dihydrofolate:NAD+ oxidoreductase, EC 1.5.1.3
   Folate + H+ + Nicotinamide adenine dinucleotide - reduced → 7,8-Dihydrofolate + Nicotinamide adenine dinucleotide  (cytosol)
   Genes: k141_741_105
   KEGG R02235; MetaNetX MNXR97399

4. Dihydroneopterin aldolase
   Dihydroneopterin → 2 Amino 4 hydroxy 6 hydroxymethyl 7 8 dihydropteridine + Glycolaldehyde  (cytosol)
   Genes: k141_1483_2 or k141_1555_175
   MetaNetX MNXR138235

5. 5,6,7,8-Tetrahydrofolate:NAD+ oxidoreductase, EC 1.5.1.3
   Folate + 2 H+ + 2 Nicotinamide adenine dinucleotide - reduced → 2 Nicotinamide adenine dinucleotide + 5,6,7,8-Tetrahydrofolate  (cytosol)
   Genes: k141_741_105
   KEGG R00937; MetaNetX MNXR104809

6. 5,6,7,8-Tetrahydrofolate:NADP+ oxidoreductase, EC 1.5.1.3
   Folate + 2 H+ + 2 Nicotinamide adenine dinucleotide phosphate - reduced → 2 Nicotinamide adenine dinucleotide phosphate + 5,6,7,8-Tetrahydrofolate  (cytosol)
   Genes: k141_741_105
   KEGG R00940; MetaNetX MNXR104810